Cardiolipin Biosynthesis CL(12:0/i-12:0/i-20:0/22:0) (SMP0193096)

Organism: Homo sapiens
Category: Metabolite Pathway / Metabolic

Summary:
Cardiolipin (CL) is an important component of the inner mitochondrial membrane where it constitutes about 20% of the total lipid composition. It is essential for the optimal function of numerous enzymes that are involved in mitochondrial energy metabolism (Wikipedia). Cardiolipin biosynthesis occurs mainly in the mitochondria, but there also exists an alternative synthesis route for CDP-diacylglycerol that takes place in the endoplasmic reticulum. This second route may supplement this pathway. All membrane-localized enzymes are coloured dark green in the image. First, dihydroxyacetone phosphate (or glycerone phosphate) from glycolysis is used by the cytosolic enzyme glycerol-3-phosphate dehydrogenase [NAD(+)] to synthesize sn-glycerol 3-phosphate. Second, the mitochondrial outer membrane enzyme glycerol-3-phosphate acyltransferase esterifies an acyl-group to the sn-1 position of sn-glycerol 3-phosphate to form 1-acyl-sn-glycerol 3-phosphate (lysophosphatidic acid or LPA). Third, the enzyme 1-acyl-sn-glycerol-3-phosphate acyltransferase converts LPA into phosphatidic acid (PA or 1,2-diacyl-sn-glycerol 3-phosphate) by esterifying an acyl-group to the sn-2 position of the glycerol backbone. PA is then transferred to the inner mitochondrial membrane to continue cardiolipin synthesis. Fourth, magnesium-dependent phosphatidate cytidylyltransferase catalyzes the conversion of PA into CDP-diacylglycerol. Fifth, CDP-diacylglycerol--glycerol-3-phosphate 3-phosphatidyltransferase synthesizes phosphatidylglycerophosphate (PGP). Sixth, phosphatidylglycerophosphatase and protein-tyrosine phosphatase dephosphorylates PGP to form phosphatidylglycerol (PG). Last, cardiolipin synthase catalyzes the synthesis of cardiolipin by transferring a phosphatidyl group from a second CDP-diacylglycerol to PG. It requires a divalent metal cation cofactor.

References:
PMID 16678169, PMID 21173190, PMID 22409430, PMID 18238778, PMID 24549054, PMID 7772607, PMID 14702039, PMID 17974005